One subsystem of model_lipids_cyano_yo (Apolinario8/UC_projeto), a genome-scale metabolic model of an organism or community that the file does not name: 259 reactions (part 1 of 2).

1. 1-Palmitoylglycerol 3-phosphate + Oleoyl-[acyl-carrier protein] => Acyl-carrier protein + 1-hexadecanoyl-2-(9Z-octadecenoyl)-sn-glycero-3-phosphate, EC 2.3.1.51
   Oleoyl-[acyl-carrier protein] + 1-hexadecanoyl-sn-glycerol-3-phosphate -> Acyl-carrier protein + 1-hexadecanoyl-2-(9Z-octadecenoyl)-sn-glycero-3-phosphate  (cytop)

2. 1-hexadecanoyl-2-(9Z-octadecenoyl)-sn-glycero-3-phosphate + H2O => Orthophosphate + 1-hexadecanoyl-2-(9Z-octadecenoyl)-sn-glycerol, EC 3.1.3.4
   H2O + 1-hexadecanoyl-2-(9Z-octadecenoyl)-sn-glycero-3-phosphate -> Orthophosphate + 1-hexadecanoyl-2-(9Z-octadecenoyl)-sn-glycerol  (cytop)

3. 1,2-Diacyl-sn-glycerol + CDP-ethanolamine => Phosphatidylethanolamine + CMP + H+, EC 2.7.8.1
   CDP-ethanolamine + 1-hexadecanoyl-2-(9Z-octadecenoyl)-sn-glycerol -> CMP + H+ + 1-hexadecanoyl-2-(9Z-octadecenoyl)-sn-glycero-3-phosphoethanolamine  (cytop)

4. 1,2-Diacyl-sn-glycerol + ATP => H+ + Phosphatidate + ADP, EC 2.7.1.107
   1-hexadecanoyl-2-(9Z-octadecenoyl)-sn-glycerol + ATP -> 1-hexadecanoyl-2-(9Z-octadecenoyl)-sn-glycero-3-phosphate + ADP + H+  (cytop)

5. Oleoyl-[acyl-carrier protein] + 1-(9Z-hexadecenoyl)-sn-glycero-3-phosphate => Acyl-carrier protein + 1-(9Z-hexadecenoyl)-2-(9Z-octadecenoyl)-sn-glycero-3-phosphate, EC 2.3.1.51
   1-(9Z-hexadecenoyl)-sn-glycero-3-phosphate + Oleoyl-[acyl-carrier protein] -> Acyl-carrier protein + 1-(9Z-hexadecenoyl)-2-(9Z-octadecenoyl)-sn-glycero-3-phosphate  (cytop)

6. H2O + Phosphatidate => Orthophosphate + 1,2-Diacyl-sn-glycerol, EC 3.1.3.4
   1-(9Z-hexadecenoyl)-2-(9Z-octadecenoyl)-sn-glycero-3-phosphate + H2O -> Orthophosphate + 1-(9Z-hexadecenoyl)-2-(9Z-octadecenoyl)-sn-glycerol  (cytop)

7. 1,2-Diacyl-sn-glycerol + ATP => H+ + Phosphatidate + ADP, EC 2.7.1.107
   1-(9Z-hexadecenoyl)-2-(9Z-octadecenoyl)-sn-glycerol + ATP -> 1-(9Z-hexadecenoyl)-2-(9Z-octadecenoyl)-sn-glycero-3-phosphate + ADP + H+  (cytop)

8. 1-hexadecanoyl-sn-glycerol-3-phosphate + Hexadecanoyl-[acp] => Acyl-carrier protein + 1,2-dihexadecanoyl-sn-glycero-3-phosphate, EC 2.3.1.51
   1-hexadecanoyl-sn-glycerol-3-phosphate + Hexadecanoyl-[acp] -> 1,2-dihexadecanoyl-sn-glycero-3-phosphate + Acyl-carrier protein  (cytop)

9. H2O + Phosphatidate => Orthophosphate + 1,2-Diacyl-sn-glycerol, EC 3.1.3.4
   1,2-dihexadecanoyl-sn-glycero-3-phosphate + H2O -> Orthophosphate + 1,2-dihexadecanoyl-sn-glycerol  (cytop)

10. 1,2-Diacyl-sn-glycerol + ATP => H+ + Phosphatidate + ADP, EC 2.7.1.107
   1,2-dihexadecanoyl-sn-glycerol + ATP -> ADP + 1,2-dihexadecanoyl-sn-glycero-3-phosphate + H+  (cytop)

11. 1,2-Diacyl-sn-glycerol + CDP-ethanolamine => Phosphatidylethanolamine + CMP + H+, EC 2.7.8.1
   CDP-ethanolamine + 1,2-dihexadecanoyl-sn-glycerol -> 1,2-dihexadecanoyl-sn-glycero-3-phosphoethanolamine + CMP + H+  (cytop)

12. CoA + 1,2-dihexadecanoyl-sn-glycero-3-phosphoethanolamine => Palmitoyl-CoA + 1-hexadecanoyl-sn-glycero-3-phosphoethanolamine, EC 2.3.1.23
   CoA + 1,2-dihexadecanoyl-sn-glycero-3-phosphoethanolamine <-> 1-hexadecanoyl-sn-glycero-3-phosphoethanolamine + Palmitoyl-CoA  (cytop)

13. Palmitoyl-CoA + 2-tetradecanoyl-sn-glycerol => CoA + 1-hexadecanoyl-2-tetradecanoyl-sn-glycerol, EC 2.3.1.22
   2-tetradecanoyl-sn-glycerol + Palmitoyl-CoA -> 1-hexadecanoyl-2-tetradecanoyl-sn-glycerol + CoA  (cytop)

14. CDP-ethanolamine + 1-hexadecanoyl-2-tetradecanoyl-sn-glycerol => CMP + H+ + 1-hexadecanoyl-2-tetradecanoyl-sn-glycero-3-phosphoethanolamine, EC 2.7.8.1
   CDP-ethanolamine + 1-hexadecanoyl-2-tetradecanoyl-sn-glycerol -> 1-hexadecanoyl-2-tetradecanoyl-sn-glycero-3-phosphoethanolamine + CMP + H+  (cytop)

15. Palmitoyl-CoA + 1-(9Z-hexadecenoyl)-sn-glycero-3-phosphate => CoA + 1-(9Z-hexadecenoyl)-2-hexadecanoyl-sn-glycero-3-phosphate, EC 2.3.1.51
   Palmitoyl-CoA + 1-(9Z-hexadecenoyl)-sn-glycero-3-phosphate -> CoA + 1-(9Z-hexadecenoyl)-2-hexadecanoyl-sn-glycero-3-phosphate  (cytop)

16. H2O + 1-(9Z-hexadecenoyl)-2-hexadecanoyl-sn-glycero-3-phosphate => Orthophosphate + 1-(9Z-hexadecenoyl)-2-hexadecanoyl-sn-glycerol, EC 3.1.3.4
   1-(9Z-hexadecenoyl)-2-hexadecanoyl-sn-glycero-3-phosphate + H2O -> 1-(9Z-hexadecenoyl)-2-hexadecanoyl-sn-glycerol + Orthophosphate  (cytop)

17. ATP + 1-(9Z-hexadecenoyl)-2-hexadecanoyl-sn-glycerol => ADP + H+ + 1-(9Z-hexadecenoyl)-2-hexadecanoyl-sn-glycero-3-phosphate, EC 2.7.1.107
   1-(9Z-hexadecenoyl)-2-hexadecanoyl-sn-glycerol + ATP -> ADP + 1-(9Z-hexadecenoyl)-2-hexadecanoyl-sn-glycero-3-phosphate + H+  (cytop)

18. Palmitoyl-CoA + 1-stearoyl-sn-glycerol 3-phosphate => CoA + 1-octadecanoyl-2-hexadecanoyl-sn-glycero-3-phosphate, EC 2.3.1.51
   1-octadecanoyl-sn-glycero-3-phosphate + Palmitoyl-CoA -> 1-octadecanoyl-2-hexadecanoyl-sn-glycero-3-phosphate + CoA  (cytop)

19. H2O + Phosphatidate => Orthophosphate + 1,2-Diacyl-sn-glycerol, EC 3.1.3.4
   1-octadecanoyl-2-hexadecanoyl-sn-glycero-3-phosphate + H2O -> 1-octadecanoyl-2-hexadecanoyl-sn-glycerol + Orthophosphate  (cytop)

20. 1,2-Diacyl-sn-glycerol + ATP => H+ + Phosphatidate + ADP, EC 2.7.1.107
   1-octadecanoyl-2-hexadecanoyl-sn-glycerol + ATP -> 1-octadecanoyl-2-hexadecanoyl-sn-glycero-3-phosphate + ADP + H+  (cytop)

21. Palmitoyl-CoA + 1-(9Z,12Z,15Z-octadecatrienoyl)-sn-glycero-3-phosphate => CoA + 1-(9Z,12Z,15Z-octadecatrienoyl)-2-hexadecanoyl-sn-glycero-3-phosphate, EC 2.3.1.51
   1-(9Z,12Z,15Z-octadecatrienoyl)-sn-glycero-3-phosphate + Palmitoyl-CoA -> 1-(9Z,12Z,15Z-octadecatrienoyl)-2-hexadecanoyl-sn-glycero-3-phosphate + CoA  (cytop)

22. 1-Palmitoylglycerol 3-phosphate + Palmitoyl-CoA => CoA + 1,2-dihexadecanoyl-sn-glycero-3-phosphate, EC 2.3.1.51
   1-hexadecanoyl-sn-glycerol-3-phosphate + Palmitoyl-CoA -> 1,2-dihexadecanoyl-sn-glycero-3-phosphate + CoA  (cytop)

23. Palmitoyl-CoA + 1-tetradecanoyl-sn-glycerol => CoA + 1-tetradecanoyl-2-hexadecanoyl-sn-glycerol
   Palmitoyl-CoA + 1-tetradecanoyl-sn-glycerol -> CoA + 1-tetradecanoyl-2-hexadecanoyl-sn-glycerol  (cytop)

24. 1,2-Diacyl-sn-glycerol + ATP => H+ + Phosphatidate + ADP, EC 2.7.1.107
   1-tetradecanoyl-2-hexadecanoyl-sn-glycerol + ATP -> 1-tetradecanoyl-2-hexadecanoyl-sn-glycero-3-phosphate + ADP + H+  (cytop)

25. H2O + Phosphatidate => Orthophosphate + 1,2-Diacyl-sn-glycerol, EC 3.1.3.4
   1-tetradecanoyl-2-hexadecanoyl-sn-glycero-3-phosphate + H2O -> Orthophosphate + 1-tetradecanoyl-2-hexadecanoyl-sn-glycerol  (cytop)

26. 1,2-Diacyl-sn-glycerol + CDP-ethanolamine => Phosphatidylethanolamine + CMP + H+, EC 2.7.8.1
   CDP-ethanolamine + 1-tetradecanoyl-2-hexadecanoyl-sn-glycerol -> 1-tetradecanoyl-2-hexadecanoyl-sn-glycero-3-phosphoethanolamine + CMP + H+  (cytop)

27. Palmitoyl-CoA + 1-tetradecanoyl-sn-glycerol 3-phosphate => CoA + 1-tetradecanoyl-2-hexadecanoyl-sn-glycero-3-phosphate, EC 2.3.1.51
   Palmitoyl-CoA + 1-tetradecanoyl-sn-glycero-3-phosphate -> 1-tetradecanoyl-2-hexadecanoyl-sn-glycero-3-phosphate + CoA  (cytop)

28. Palmitoyl-CoA + 2-octadecanoyl-sn-glycerol => CoA + 1-octadecanoyl-2-hexadecanoyl-sn-glycerol, EC 2.3.1.22
   Palmitoyl-CoA + 2-octadecanoyl-sn-glycerol -> 1-octadecanoyl-2-hexadecanoyl-sn-glycerol + CoA  (cytop)

29. Palmitoyl-CoA + 1-(9Z-octadecenoyl)-sn-glycero-3-phosphate  => CoA + 1-(9Z-octadecenoyl)-2-hexadecanoyl-sn-glycero-3-phosphate, EC 2.3.1.51
   1-(9Z-octadecenoyl)-sn-glycero-3-phosphate + Palmitoyl-CoA -> 1-(9Z-octadecenoyl)-2-hexadecanoyl-sn-glycero-3-phosphate + CoA  (cytop)

30. H2O + 1-(9Z-octadecenoyl)-2-hexadecanoyl-sn-glycero-3-phosphate => Orthophosphate + 1-(9Z-octadecenoyl)-2-hexadecanoyl-sn-glycerol, EC 3.1.3.4
   1-(9Z-octadecenoyl)-2-hexadecanoyl-sn-glycero-3-phosphate + H2O -> 1-(9Z-octadecenoyl)-2-hexadecanoyl-sn-glycerol + Orthophosphate  (cytop)

31. 1,2-Diacyl-sn-glycerol + CDP-ethanolamine => Phosphatidylethanolamine + CMP + H+, EC 2.7.8.1
   CDP-ethanolamine + 1-(9Z-octadecenoyl)-2-hexadecanoyl-sn-glycerol -> 1-(9Z-octadecenoyl)-2-hexadecanoyl-sn-glycero-3-phosphoethanolamine + CMP + H+  (cytop)

32. Oxygen + 2 H+ + 2 Ferrocytochrome b5 + 1-(9Z-octadecenoyl)-2-hexadecanoyl-sn-glycero-3-phosphoethanolamine => 2 H2O + 2 Ferricytochrome b5 + 1-(9Z,12Z-octadecadienoyl)-2-hexadecanoyl-sn-glycero-3-phosphoethanolamine, EC 1.14.19.22
   1-(9Z-octadecenoyl)-2-hexadecanoyl-sn-glycero-3-phosphoethanolamine + Oxygen + 2 H+ + 2 Ferrocytochrome b5 -> 1-(9Z,12Z-octadecadienoyl)-2-hexadecanoyl-sn-glycero-3-phosphoethanolamine + 2 H2O + 2 Ferricytochrome b5  (cytop)

33. Oxygen + 2 H+ + 2 Ferrocytochrome b5 + 1-(9Z,12Z-octadecadienoyl)-2-hexadecanoyl-sn-glycero-3-phosphoethanolamine => 2 H2O + 2 Ferricytochrome b5 + 1-(9Z,12Z,15Z-octadecatrienoyl)-2-hexadecanoyl-sn-glycero-3-phosphoethanolamine, EC 1.14.19.36
   1-(9Z,12Z-octadecadienoyl)-2-hexadecanoyl-sn-glycero-3-phosphoethanolamine + Oxygen + 2 H+ + 2 Ferrocytochrome b5 -> 1-(9Z,12Z,15Z-octadecatrienoyl)-2-hexadecanoyl-sn-glycero-3-phosphoethanolamine + 2 H2O + 2 Ferricytochrome b5  (cytop)

34. 1,2-Diacyl-sn-glycerol + ATP => H+ + Phosphatidate + ADP, EC 2.7.1.107
   ATP + 1-(9Z-octadecenoyl)-2-hexadecanoyl-sn-glycerol -> ADP + 1-(9Z-octadecenoyl)-2-hexadecanoyl-sn-glycero-3-phosphate + H+  (cytop)

35. Palmitoyl-CoA + 1-octadecanoyl-sn-glycerol => CoA + 1-octadecanoyl-2-hexadecanoyl-sn-glycerol, EC 2.3.1.22
   1-octadecanoyl-sn-glycerol + Palmitoyl-CoA -> 1-octadecanoyl-2-hexadecanoyl-sn-glycerol + CoA  (cytop)

36. Palmitoyl-CoA + 2-hexadecanoyl-sn-glycerol => CoA + 1,2-dihexadecanoyl-sn-glycerol, EC 2.3.1.22
   2-hexadecanoyl-sn-glycerol + Palmitoyl-CoA -> CoA + 1,2-dihexadecanoyl-sn-glycerol  (cytop)

37. Palmitoyl-CoA + 2-(9Z)-octadecenoylglycerol => CoA + 1-(9Z-octadecenoyl)-2-hexadecanoyl-sn-glycerol, EC 2.3.1.22
   Palmitoyl-CoA + 2-(9Z)-octadecenoylglycerol -> 1-(9Z-octadecenoyl)-2-hexadecanoyl-sn-glycerol + CoA  (cytop)

38. Palmitoyl-CoA + 1-hexadecanoyl-sn-glycerol => CoA + 1,2-dihexadecanoyl-sn-glycerol, EC 2.3.1.22
   Palmitoyl-CoA + 1-hexadecanoyl-sn-glycerol -> CoA + 1,2-dihexadecanoyl-sn-glycerol  (cytop)

39. Palmitoyl-CoA + 2-(9Z,12Z-octadecadienoyl)-sn-glycerol => CoA + 1-hexadecanoyl-2-(9Z,12Z-octadecadienoyl)-sn-glycerol, EC 2.3.1.22
   Palmitoyl-CoA + 2-(9Z,12Z-octadecadienoyl)-sn-glycerol -> CoA + 1-hexadecanoyl-2-(9Z,12Z-octadecadienoyl)-sn-glycerol  (cytop)

40. 1,2-Diacyl-sn-glycerol + CDP-ethanolamine => Phosphatidylethanolamine + CMP + H+, EC 2.7.8.1
   1-hexadecanoyl-2-(9Z,12Z-octadecadienoyl)-sn-glycerol + CDP-ethanolamine -> 1-hexadecanoyl-2-(9Z,12Z-octadecadienoyl)-sn-glycero-3-phosphoethanolamine + CMP + H+  (cytop)

41. Oxygen + 2 H+ + 2 Ferrocytochrome b5 + 1-hexadecanoyl-2-(9Z,12Z-octadecadienoyl)-sn-glycero-3-phosphoethanolamine => 2 H2O + 2 Ferricytochrome b5 + 1-hexadecanoyl-2-(9Z,12Z,15Z-octadecatrienoyl)-sn-glycero-3-phosphoethanolamine, EC 1.14.19.36
   1-hexadecanoyl-2-(9Z,12Z-octadecadienoyl)-sn-glycero-3-phosphoethanolamine + Oxygen + 2 H+ + 2 Ferrocytochrome b5 -> 2 H2O + 2 Ferricytochrome b5 + 1-hexadecanoyl-2-(9Z,12Z,15Z-octadecatrienoyl)-sn-glycero-3-phosphoethanolamine  (cytop)

42. 1,2-Diacyl-sn-glycerol + ATP => H+ + Phosphatidate + ADP, EC 2.7.1.107
   1-hexadecanoyl-2-(9Z,12Z-octadecadienoyl)-sn-glycerol + ATP -> 1-hexadecanoyl-2-(9Z,12Z-octadecadienoyl)-sn-glycero-3-phosphate + ADP + H+  (cytop)

43. H2O + Phosphatidate => Orthophosphate + 1,2-Diacyl-sn-glycerol, EC 3.1.3.4
   H2O + 1-hexadecanoyl-2-(9Z,12Z-octadecadienoyl)-sn-glycero-3-phosphate -> Orthophosphate + 1-hexadecanoyl-2-(9Z,12Z-octadecadienoyl)-sn-glycerol  (cytop)

44. Palmitoyl-CoA + 2-octadecanoyl-sn-glycerol => CoA + 1-hexadecanoyl-2-octadecanoyl-sn-glycerol, EC 2.3.1.22
   Palmitoyl-CoA + 2-octadecanoyl-sn-glycerol -> CoA + 1-hexadecanoyl-2-octadecanoyl-sn-glycerol  (cytop)

45. 1,2-Diacyl-sn-glycerol + ATP => H+ + Phosphatidate + ADP, EC 2.7.1.107
   1-hexadecanoyl-2-octadecanoyl-sn-glycerol + ATP -> 1-hexadecanoyl-2-octadecanoyl-sn-glycero-3-phosphate + ADP + H+  (cytop)

46. H2O + Phosphatidate => Orthophosphate + 1,2-Diacyl-sn-glycerol, EC 3.1.3.4
   1-hexadecanoyl-2-octadecanoyl-sn-glycero-3-phosphate + H2O -> Orthophosphate + 1-hexadecanoyl-2-octadecanoyl-sn-glycerol  (cytop)

47. Palmitoyl-CoA + 1-(9Z-octadecenoyl)-sn-glycerol => CoA + 1-(9Z-octadecenoyl)-2-hexadecanoyl-sn-glycerol, EC 2.3.1.22
   1-(9Z-octadecenoyl)-sn-glycerol + Palmitoyl-CoA -> 1-(9Z-octadecenoyl)-2-hexadecanoyl-sn-glycerol + CoA  (cytop)

48. 1-Palmitoylglycerol 3-phosphate + Tetradecanoyl-CoA => CoA + 1-hexadecanoyl-2-tetradecanoyl-sn-glycero-3-phosphate, EC 2.3.1.51
   Tetradecanoyl-[acp] + 1-hexadecanoyl-sn-glycerol-3-phosphate -> Acyl-carrier protein + 1-hexadecanoyl-2-tetradecanoyl-sn-glycero-3-phosphate  (cytop)

49. H2O + 1-hexadecanoyl-2-tetradecanoyl-sn-glycero-3-phosphate => Orthophosphate + 1-hexadecanoyl-2-tetradecanoyl-sn-glycerol, EC 3.1.3.4
   1-hexadecanoyl-2-tetradecanoyl-sn-glycero-3-phosphate + H2O -> Orthophosphate + 1-hexadecanoyl-2-tetradecanoyl-sn-glycerol  (cytop)

50. Hexadecenoyl-[acyl-carrier protein] + 1-(9Z-hexadecenoyl)-sn-glycero-3-phosphate => Acyl-carrier protein + 1,2-di-(9Z-hexadecenoyl)-sn-glycero-3-phosphate, EC 2.3.1.51
   Hexadecenoyl-[acyl-carrier protein] + 1-(9Z-hexadecenoyl)-sn-glycero-3-phosphate -> 1,2-di-(9Z-hexadecenoyl)-sn-glycero-3-phosphate + Acyl-carrier protein  (cytop)

51. H2O + Phosphatidate => Orthophosphate + 1,2-Diacyl-sn-glycerol, EC 3.1.3.4
   1,2-di-(9Z-hexadecenoyl)-sn-glycero-3-phosphate + H2O -> 1,2-di-(9Z-hexadecenoyl)-sn-glycerol + Orthophosphate  (cytop)

52. 1,2-Diacyl-sn-glycerol + CDP-ethanolamine => Phosphatidylethanolamine + CMP + H+, EC 2.7.8.1
   1,2-di-(9Z-hexadecenoyl)-sn-glycerol + CDP-ethanolamine -> 1,2-di-(9Z-hexadecenoyl)-sn-glycero-3-phosphoethanolamine + CMP + H+  (cytop)

53. H2O + 1,2-di-(9Z-hexadecenoyl)-sn-glycero-3-phosphoethanolamine => 1-(9Z-hexadecenoyl)-sn-glycero-3-phosphoethanolamine + H+ + (9Z)-Hexadecenoic acid, EC 3.1.1.4
   1,2-di-(9Z-hexadecenoyl)-sn-glycero-3-phosphoethanolamine + H2O -> 1-(9Z-hexadecenoyl)-sn-glycero-3-phosphoethanolamine + H+ + (9Z)-Hexadecenoic acid  (cytop)

54. Oleoyl-CoA + 1-(9Z-hexadecenoyl)-sn-glycero-3-phosphoethanolamine => CoA + 1-(9Z-octadecenoyl)-2-(9Z-hexadecenoyl)-sn-glycero-3-phosphoethanolamine, EC 2.3.1.23
   1-(9Z-hexadecenoyl)-sn-glycero-3-phosphoethanolamine + Oleoyl-CoA <-> 1-(9Z-octadecenoyl)-2-(9Z-hexadecenoyl)-sn-glycero-3-phosphoethanolamine + CoA  (cytop)

55. Oxygen + 2 H+ + 2 Ferrocytochrome b5 + 1-(9Z-octadecenoyl)-2-(9Z-hexadecenoyl)-sn-glycero-3-phosphoethanolamine => 2 H2O + 2 Ferricytochrome b5 + 1-(9Z,12Z-octadecadienoyl)-2-(9Z-hexadecenoyl)-sn-glycero-3-phosphoethanolamine, EC 1.14.19.22
   Oxygen + 2 H+ + 1-(9Z-octadecenoyl)-2-(9Z-hexadecenoyl)-sn-glycero-3-phosphoethanolamine + 2 Ferrocytochrome b5 -> 2 H2O + 1-(9Z,12Z-octadecadienoyl)-2-(9Z-hexadecenoyl)-sn-glycero-3-phosphoethanolamine + 2 Ferricytochrome b5  (cytop)

56. Palmitoleoyl-CoA + 1-(9Z,12Z-octadecadienoyl)-sn-glycero-3-phosphoethanolamine => CoA + 1-(9Z,12Z-octadecadienoyl)-2-(9Z-hexadecenoyl)-sn-glycero-3-phosphoethanolamine, EC 2.3.1.23
   1-(9Z,12Z-octadecadienoyl)-sn-glycero-3-phosphoethanolamine + Palmitoleoyl-CoA <-> 1-(9Z,12Z-octadecadienoyl)-2-(9Z-hexadecenoyl)-sn-glycero-3-phosphoethanolamine + CoA  (cytop)

57. Oxygen + 2 H+ + 2 Ferrocytochrome b5 + 1-(9Z,12Z-octadecadienoyl)-2-(9Z-hexadecenoyl)-sn-glycero-3-phosphoethanolamine => 2 H2O + 2 Ferricytochrome b5 + 1-(9Z,12Z,15Z-octadecatrienoyl)-2-(9Z-hexadecenoyl)-sn-glycero-3-phosphoethanolamine, EC 1.14.19.36
   Oxygen + 2 H+ + 1-(9Z,12Z-octadecadienoyl)-2-(9Z-hexadecenoyl)-sn-glycero-3-phosphoethanolamine + 2 Ferrocytochrome b5 -> 1-(9Z,12Z,15Z-octadecatrienoyl)-2-(9Z-hexadecenoyl)-sn-glycero-3-phosphoethanolamine + 2 H2O + 2 Ferricytochrome b5  (cytop)

58. CoA + 1,2-di-(9Z-hexadecenoyl)-sn-glycero-3-phosphoethanolamine => Palmitoleoyl-CoA + 1-(9Z-hexadecenoyl)-sn-glycero-3-phosphoethanolamine, EC 2.3.1.23
   1,2-di-(9Z-hexadecenoyl)-sn-glycero-3-phosphoethanolamine + CoA <-> 1-(9Z-hexadecenoyl)-sn-glycero-3-phosphoethanolamine + Palmitoleoyl-CoA  (cytop)

59. Palmitoleoyl-CoA + 2-(9Z,12Z,15Z-octadecatrienoyl)-sn-glycerol => CoA + 1-(9Z-hexadecenoyl)-2-(9Z,12Z,15Z-octadecatrienoyl)-sn-glycerol, EC 2.3.1.22
   2-(9Z,12Z,15Z-octadecatrienoyl)-sn-glycerol + Palmitoleoyl-CoA -> CoA + 1-(9Z-hexadecenoyl)-2-(9Z,12Z,15Z-octadecatrienoyl)-sn-glycerol  (cytop)

60. 1,2-Diacyl-sn-glycerol + CDP-ethanolamine => Phosphatidylethanolamine + CMP + H+, EC 2.7.8.1
   1-(9Z-hexadecenoyl)-2-(9Z,12Z,15Z-octadecatrienoyl)-sn-glycerol + CDP-ethanolamine -> 1-(9Z-hexadecenoyl)-2-(9Z,12Z,15Z-octadecatrienoyl)-sn-glycero-3-phosphoethanolamine + CMP + H+  (cytop)

61. 1,2-Diacyl-sn-glycerol + ATP => H+ + Phosphatidate + ADP, EC 2.7.1.107
   ATP + 1-(9Z-hexadecenoyl)-2-(9Z,12Z,15Z-octadecatrienoyl)-sn-glycerol -> ADP + H+ + 1-(9Z-hexadecenoyl)-2-(9Z,12Z,15Z-octadecatrienoyl)-sn-glycero-3-phosphate  (cytop)

62. H2O + Phosphatidate => Orthophosphate + 1,2-Diacyl-sn-glycerol, EC 3.1.3.4
   1-(9Z-hexadecenoyl)-2-(9Z,12Z,15Z-octadecatrienoyl)-sn-glycero-3-phosphate + H2O -> Orthophosphate + 1-(9Z-hexadecenoyl)-2-(9Z,12Z,15Z-octadecatrienoyl)-sn-glycerol  (cytop)

63. Palmitoleoyl-CoA + 1-(9Z-hexadecenoyl)-sn-glycerol => CoA + 1,2-di-(9Z-hexadecenoyl)-sn-glycerol
   1-(9Z-hexadecenoyl)-sn-glycerol + Palmitoleoyl-CoA -> 1,2-di-(9Z-hexadecenoyl)-sn-glycerol + CoA  (cytop)

64. 1,2-Diacyl-sn-glycerol + ATP => H+ + Phosphatidate + ADP, EC 2.7.1.107
   1,2-di-(9Z-hexadecenoyl)-sn-glycerol + ATP -> ADP + 1,2-di-(9Z-hexadecenoyl)-sn-glycero-3-phosphate + H+  (cytop)

65. Palmitoleoyl-CoA + 2-hexadecanoyl-sn-glycerol => CoA + 1-(9Z-hexadecenoyl)-2-hexadecanoyl-sn-glycerol, EC 2.3.1.22
   2-hexadecanoyl-sn-glycerol + Palmitoleoyl-CoA -> CoA + 1-(9Z-hexadecenoyl)-2-hexadecanoyl-sn-glycerol  (cytop)

66. Palmitoleoyl-CoA + 2-tetradecanoyl-sn-glycerol => CoA + 1-tetradecanoyl-2-(9Z-hexadecenoyl)-sn-glycerol
   Palmitoleoyl-CoA + 2-tetradecanoyl-sn-glycerol -> 1-tetradecanoyl-2-(9Z-hexadecenoyl)-sn-glycerol + CoA  (cytop)

67. 1,2-Diacyl-sn-glycerol + ATP => H+ + Phosphatidate + ADP, EC 2.7.1.107
   1-tetradecanoyl-2-(9Z-hexadecenoyl)-sn-glycerol + ATP -> 1-tetradecanoyl-2-(9Z-hexadecenoyl)-sn-glycero-3-phosphate + ADP + H+  (cytop)

68. H2O + Phosphatidate => Orthophosphate + 1,2-Diacyl-sn-glycerol, EC 3.1.3.4
   1-tetradecanoyl-2-(9Z-hexadecenoyl)-sn-glycero-3-phosphate + H2O -> 1-tetradecanoyl-2-(9Z-hexadecenoyl)-sn-glycerol + Orthophosphate  (cytop)

69. Palmitoleoyl-CoA + 1-(9Z,12Z,15Z-octadecatrienoyl)-sn-glycero-3-phosphate => CoA + 1-(9Z,12Z,15Z-octadecatrienoyl)-2-(9Z-hexadecenoyl)-sn-glycero-3-phosphate, EC 2.3.1.51
   Palmitoleoyl-CoA + 1-(9Z,12Z,15Z-octadecatrienoyl)-sn-glycero-3-phosphate -> 1-(9Z,12Z,15Z-octadecatrienoyl)-2-(9Z-hexadecenoyl)-sn-glycero-3-phosphate + CoA  (cytop)

70. Palmitoleoyl-CoA + 1-stearoyl-sn-glycerol 3-phosphate => CoA + 1-octadecanoyl-2-(9Z-hexadecenoyl)-sn-glycero-3-phosphate, EC 2.3.1.51
   Palmitoleoyl-CoA + 1-octadecanoyl-sn-glycero-3-phosphate -> 1-octadecanoyl-2-(9Z-hexadecenoyl)-sn-glycero-3-phosphate + CoA  (cytop)

71. H2O + 1-octadecanoyl-2-(9Z-hexadecenoyl)-sn-glycero-3-phosphate => Orthophosphate + 1-octadecanoyl-2-(9Z-hexadecenoyl)-sn-glycerol, EC 3.1.3.2
   1-octadecanoyl-2-(9Z-hexadecenoyl)-sn-glycero-3-phosphate + H2O -> 1-octadecanoyl-2-(9Z-hexadecenoyl)-sn-glycerol + Orthophosphate  (cytop)

72. Palmitoleoyl-CoA + 1-tetradecanoyl-sn-glycerol => CoA + 1-tetradecanoyl-2-(9Z-hexadecenoyl)-sn-glycerol, EC 2.3.1.22
   Palmitoleoyl-CoA + 1-tetradecanoyl-sn-glycerol -> 1-tetradecanoyl-2-(9Z-hexadecenoyl)-sn-glycerol + CoA  (cytop)

73. Palmitoleoyl-CoA + 1-hexadecanoyl-sn-glycerol => CoA + 1-hexadecanoyl-2-(9Z-hexadecenoyl)-sn-glycerol, EC 2.3.1.22
   1-hexadecanoyl-sn-glycerol + Palmitoleoyl-CoA -> 1-hexadecanoyl-2-(9Z-hexadecenoyl)-sn-glycerol + CoA  (cytop)

74. 1,2-Diacyl-sn-glycerol + ATP => H+ + Phosphatidate + ADP, EC 2.7.1.107
   1-hexadecanoyl-2-(9Z-hexadecenoyl)-sn-glycerol + ATP -> 1-hexadecanoyl-2-(9Z-hexadecenoyl)-sn-glycero-3-phosphate + ADP + H+  (cytop)

75. H2O + Phosphatidate => Orthophosphate + 1,2-Diacyl-sn-glycerol, EC 3.1.3.4
   1-hexadecanoyl-2-(9Z-hexadecenoyl)-sn-glycero-3-phosphate + H2O -> 1-hexadecanoyl-2-(9Z-hexadecenoyl)-sn-glycerol + Orthophosphate  (cytop)

76. Palmitoleoyl-CoA + 1-tetradecanoyl-sn-glycerol 3-phosphate => CoA + 1-tetradecanoyl-2-(9Z-hexadecenoyl)-sn-glycero-3-phosphate, EC 2.3.1.51
   Palmitoleoyl-CoA + 1-tetradecanoyl-sn-glycero-3-phosphate -> 1-tetradecanoyl-2-(9Z-hexadecenoyl)-sn-glycero-3-phosphate + CoA  (cytop)

77. 1-Palmitoylglycerol 3-phosphate + Palmitoleoyl-CoA => CoA + 1-hexadecanoyl-2-(9Z-hexadecenoyl)-sn-glycero-3-phosphate, EC 2.3.1.51
   1-hexadecanoyl-sn-glycerol-3-phosphate + Palmitoleoyl-CoA -> 1-hexadecanoyl-2-(9Z-hexadecenoyl)-sn-glycero-3-phosphate + CoA  (cytop)

78. Palmitoleoyl-CoA + 1-(9Z-hexadecenoyl)-sn-glycero-3-phosphate => CoA + 1,2-di-(9Z-hexadecenoyl)-sn-glycero-3-phosphate, EC 2.3.1.51
   1-(9Z-hexadecenoyl)-sn-glycero-3-phosphate + Palmitoleoyl-CoA -> 1,2-di-(9Z-hexadecenoyl)-sn-glycero-3-phosphate + CoA  (cytop)

79. Palmitoleoyl-CoA + 2-hexadecanoyl-sn-glycerol => CoA + 1-hexadecanoyl-2-(9Z-hexadecenoyl)-sn-glycerol, EC 2.3.1.22
   2-hexadecanoyl-sn-glycerol + Palmitoleoyl-CoA -> 1-hexadecanoyl-2-(9Z-hexadecenoyl)-sn-glycerol + CoA  (cytop)

80. sn-Glycerol 3-phosphate + Eicosanoyl-CoA => 1-eicosanoyl-sn-glycero-3-phosphate + CoA, EC 2.3.1.15
   Eicosanoyl-CoA + sn-Glycerol 3-phosphate -> 1-eicosanoyl-sn-glycero-3-phosphate + CoA  (cytop)

81. 1-(9Z-hexadecenoyl)-sn-glycero-3-phosphate + Octadecanoyl-[acyl-carrier protein] => Acyl-carrier protein + 1-(9Z-hexadecenoyl)-2-octadecanoyl-sn-glycero-3-phosphate, EC 2.3.1.51
   1-(9Z-hexadecenoyl)-sn-glycero-3-phosphate + Octadecanoyl-[acyl-carrier protein] -> Acyl-carrier protein + 1-(9Z-hexadecenoyl)-2-octadecanoyl-sn-glycero-3-phosphate  (cytop)

82. H2O + Phosphatidate => Orthophosphate + 1,2-Diacyl-sn-glycerol, EC 3.1.3.4
   1-(9Z-hexadecenoyl)-2-octadecanoyl-sn-glycero-3-phosphate + H2O -> Orthophosphate + 1-(9Z-hexadecenoyl)-2-octadecanoyl-sn-glycerol  (cytop)

83. 1,2-Diacyl-sn-glycerol + ATP => H+ + Phosphatidate + ADP, EC 2.7.1.107
   1-(9Z-hexadecenoyl)-2-octadecanoyl-sn-glycerol + ATP -> 1-(9Z-hexadecenoyl)-2-octadecanoyl-sn-glycero-3-phosphate + ADP + H+  (cytop)

84. 1-hexadecanoyl-sn-glycerol-3-phosphate + Octadecanoyl-[acyl-carrier protein] => Acyl-carrier protein + 1-hexadecanoyl-2-octadecanoyl-sn-glycero-3-phosphate, EC 2.3.1.51
   1-hexadecanoyl-sn-glycerol-3-phosphate + Octadecanoyl-[acyl-carrier protein] -> 1-hexadecanoyl-2-octadecanoyl-sn-glycero-3-phosphate + Acyl-carrier protein  (cytop)

85. Oleoyl-[acyl-carrier protein] + 1-tetradecanoyl-sn-glycerol 3-phosphate => Acyl-carrier protein + 1-tetradecanoyl-2-(9Z-octadecenoyl)-sn-glycero-3-phosphate, EC 2.3.1.51
   Oleoyl-[acyl-carrier protein] + 1-tetradecanoyl-sn-glycero-3-phosphate -> 1-tetradecanoyl-2-(9Z-octadecenoyl)-sn-glycero-3-phosphate + Acyl-carrier protein  (cytop)

86. H2O + Phosphatidate => Orthophosphate + 1,2-Diacyl-sn-glycerol, EC 3.1.3.4
   1-tetradecanoyl-2-(9Z-octadecenoyl)-sn-glycero-3-phosphate + H2O -> Orthophosphate + 1-tetradecanoyl-2-(9Z-octadecenoyl)-sn-glycerol  (cytop)

87. 1,2-Diacyl-sn-glycerol + ATP => H+ + Phosphatidate + ADP, EC 2.7.1.107
   ATP + 1-tetradecanoyl-2-(9Z-octadecenoyl)-sn-glycerol -> 1-tetradecanoyl-2-(9Z-octadecenoyl)-sn-glycero-3-phosphate + ADP + H+  (cytop)

88. Tetradecanoyl-[acp] + 1-(9Z-octadecenoyl)-sn-glycero-3-phosphate  => Acyl-carrier protein + 1-(9Z-octadecenoyl)-2-tetradecanoyl-sn-glycero-3-phosphate, EC 2.3.1.51
   Tetradecanoyl-[acp] + 1-(9Z-octadecenoyl)-sn-glycero-3-phosphate -> 1-(9Z-octadecenoyl)-2-tetradecanoyl-sn-glycero-3-phosphate + Acyl-carrier protein  (cytop)

89. 1-(9Z-octadecenoyl)-2-tetradecanoyl-sn-glycero-3-phosphate + H2O => Orthophosphate + 1-(9Z-octadecenoyl)-2-tetradecanoyl-sn-glycerol, EC 3.1.3.4
   1-(9Z-octadecenoyl)-2-tetradecanoyl-sn-glycero-3-phosphate + H2O -> Orthophosphate + 1-(9Z-octadecenoyl)-2-tetradecanoyl-sn-glycerol  (cytop)

90. CDP-ethanolamine + 1-(9Z-octadecenoyl)-2-tetradecanoyl-sn-glycerol => CMP + H+ + 1-(9Z-octadecenoyl)-2-tetradecanoyl-sn-glycero-3-phosphoethanolamine, EC 2.7.8.1
   1-(9Z-octadecenoyl)-2-tetradecanoyl-sn-glycerol + CDP-ethanolamine -> 1-(9Z-octadecenoyl)-2-tetradecanoyl-sn-glycero-3-phosphoethanolamine + CMP + H+  (cytop)

91. Oxygen + 2 H+ + 2 Ferrocytochrome b5 + 1-(9Z-octadecenoyl)-2-tetradecanoyl-sn-glycero-3-phosphoethanolamine => 2 H2O + 2 Ferricytochrome b5 + 1-(9Z,12Z-octadecadienoyl)-2-tetradecanoyl-sn-glycero-3-phosphoethanolamine, EC 1.14.19.22
   1-(9Z-octadecenoyl)-2-tetradecanoyl-sn-glycero-3-phosphoethanolamine + Oxygen + 2 H+ + 2 Ferrocytochrome b5 -> 1-(9Z,12Z-octadecadienoyl)-2-tetradecanoyl-sn-glycero-3-phosphoethanolamine + 2 H2O + 2 Ferricytochrome b5  (cytop)

92. Oxygen + 2 H+ + 2 Ferrocytochrome b5 + 1-(9Z,12Z-octadecadienoyl)-2-tetradecanoyl-sn-glycero-3-phosphoethanolamine => 2 H2O + 2 Ferricytochrome b5 + 1-(9Z,12Z,15Z-octadecatrienoyl)-2-tetradecanoyl-sn-glycero-3-phosphoethanolamine, EC 1.14.19.36
   1-(9Z,12Z-octadecadienoyl)-2-tetradecanoyl-sn-glycero-3-phosphoethanolamine + Oxygen + 2 H+ + 2 Ferrocytochrome b5 -> 1-(9Z,12Z,15Z-octadecatrienoyl)-2-tetradecanoyl-sn-glycero-3-phosphoethanolamine + 2 H2O + 2 Ferricytochrome b5  (cytop)

93. Hexadecanoyl-[acp] + 1-tetradecanoyl-sn-glycero-3-phosphate => 1-tetradecanoyl-2-hexadecanoyl-sn-glycero-3-phosphate + Acyl-carrier protein, EC 2.3.1.51
   1-tetradecanoyl-sn-glycero-3-phosphate + Hexadecanoyl-[acp] -> Acyl-carrier protein + 1-tetradecanoyl-2-hexadecanoyl-sn-glycero-3-phosphate  (cytop)

94. Hexadecanoyl-[acp] + 1-(9Z-octadecenoyl)-sn-glycero-3-phosphate  => Acyl-carrier protein + 1-(9Z-octadecenoyl)-2-hexadecanoyl-sn-glycero-3-phosphate, EC 2.3.1.51
   Hexadecanoyl-[acp] + 1-(9Z-octadecenoyl)-sn-glycero-3-phosphate -> 1-(9Z-octadecenoyl)-2-hexadecanoyl-sn-glycero-3-phosphate + Acyl-carrier protein  (cytop)

95. Hexadecenoyl-[acyl-carrier protein] + 1-(9Z-octadecenoyl)-sn-glycero-3-phosphate  => Acyl-carrier protein + 1-(9Z-octadecenoyl)-2-(9Z-hexadecenoyl)-sn-glycero-3-phosphate, EC 2.3.1.51
   Hexadecenoyl-[acyl-carrier protein] + 1-(9Z-octadecenoyl)-sn-glycero-3-phosphate -> 1-(9Z-octadecenoyl)-2-(9Z-hexadecenoyl)-sn-glycero-3-phosphate + Acyl-carrier protein  (cytop)

96. Oxygen + 2 H+ + 2 Ferrocytochrome b5 + 1-(9Z-octadecenoyl)-2-(9Z-hexadecenoyl)-sn-glycero-3-phosphate => 2 H2O + 2 Ferricytochrome b5 + 1-(9Z,12Z-octadecadienoyl)-2-(9Z-hexadecenoyl)-sn-glycero-3-phosphate, EC 1.14.19.22
   1-(9Z-octadecenoyl)-2-(9Z-hexadecenoyl)-sn-glycero-3-phosphate + Oxygen + 2 H+ + 2 Ferrocytochrome b5 -> 1-(9Z,12Z-octadecadienoyl)-2-(9Z-hexadecenoyl)-sn-glycero-3-phosphate + 2 H2O + 2 Ferricytochrome b5  (cytop)

97. H2O + 1-(9Z-octadecenoyl)-2-(9Z-hexadecenoyl)-sn-glycero-3-phosphate => 1-(9Z-octadecenoyl)-2-(9Z-hexadecenoyl)-sn-glycerol + Orthophosphate, EC 3.1.3.4
   1-(9Z-octadecenoyl)-2-(9Z-hexadecenoyl)-sn-glycero-3-phosphate + H2O -> Orthophosphate + 1-(9Z-octadecenoyl)-2-(9Z-hexadecenoyl)-sn-glycerol  (cytop)

98. Tetradecanoyl-[acp] + 1-tetradecanoyl-sn-glycero-3-phosphate => Acyl-carrier protein + 1,2-ditetradecanoyl-sn-glycero-3-phosphate, EC 2.3.1.51
   Tetradecanoyl-[acp] + 1-tetradecanoyl-sn-glycero-3-phosphate -> 1,2-ditetradecanoyl-sn-glycero-3-phosphate + Acyl-carrier protein  (cytop)

99. H2O + Phosphatidate => Orthophosphate + 1,2-Diacyl-sn-glycerol, EC 3.1.3.4
   H2O + 1,2-ditetradecanoyl-sn-glycero-3-phosphate -> Orthophosphate + 1,2-ditetradecanoyl-sn-glycerol  (cytop)

100. 1,2-Diacyl-sn-glycerol + CDP-ethanolamine => Phosphatidylethanolamine + CMP + H+, EC 2.7.8.1
   CDP-ethanolamine + 1,2-ditetradecanoyl-sn-glycerol -> 1,2-ditetradecanoyl-sn-glycero-3-phosphoethanolamine + CMP + H+  (cytop)

101. CoA + 1,2-ditetradecanoyl-sn-glycero-3-phosphoethanolamine => Tetradecanoyl-CoA + 1-tetradecanoyl-sn-glycero-3-phosphoethanolamine, EC 2.3.1.23
   1,2-ditetradecanoyl-sn-glycero-3-phosphoethanolamine + CoA <-> 1-tetradecanoyl-sn-glycero-3-phosphoethanolamine + Tetradecanoyl-CoA  (cytop)

102. Tetradecanoyl-CoA + 1-(9Z-octadecenoyl)-sn-glycero-3-phosphate  => CoA + 1-(9Z-octadecenoyl)-2-tetradecanoyl-sn-glycero-3-phosphate, EC 2.3.1.51
   Tetradecanoyl-CoA + 1-(9Z-octadecenoyl)-sn-glycero-3-phosphate -> 1-(9Z-octadecenoyl)-2-tetradecanoyl-sn-glycero-3-phosphate + CoA  (cytop)

103. Tetradecanoyl-CoA + 1-stearoyl-sn-glycerol 3-phosphate => CoA + 1-octadecanoyl-2-tetradecanoyl-sn-glycero-3-phosphate, EC 2.3.1.51
   1-octadecanoyl-sn-glycero-3-phosphate + Tetradecanoyl-CoA -> 1-octadecanoyl-2-tetradecanoyl-sn-glycero-3-phosphate + CoA  (cytop)

104. H2O + 1-octadecanoyl-2-tetradecanoyl-sn-glycero-3-phosphate => Orthophosphate + 1-octadecanoyl-2-tetradecanoyl-sn-glycerol, EC 3.1.3.2
   1-octadecanoyl-2-tetradecanoyl-sn-glycero-3-phosphate + H2O -> 1-octadecanoyl-2-tetradecanoyl-sn-glycerol + Orthophosphate  (cytop)

105. Tetradecanoyl-CoA + 1-tetradecanoyl-sn-glycerol 3-phosphate => CoA + 1,2-ditetradecanoyl-sn-glycero-3-phosphate, EC 2.3.1.51
   Tetradecanoyl-CoA + 1-tetradecanoyl-sn-glycero-3-phosphate -> 1,2-ditetradecanoyl-sn-glycero-3-phosphate + CoA  (cytop)

106. Tetradecanoyl-CoA + 2-tetradecanoyl-sn-glycerol => CoA + 1,2-ditetradecanoyl-sn-glycerol, EC 2.3.1.22
   Tetradecanoyl-CoA + 2-tetradecanoyl-sn-glycerol -> CoA + 1,2-ditetradecanoyl-sn-glycerol  (cytop)

107. 1,2-Diacyl-sn-glycerol + ATP => H+ + Phosphatidate + ADP, EC 2.7.1.107
   1,2-ditetradecanoyl-sn-glycerol + ATP -> ADP + 1,2-ditetradecanoyl-sn-glycero-3-phosphate + H+  (cytop)

108. Tetradecanoyl-CoA + 1-tetradecanoyl-sn-glycerol 3-phosphate => CoA + 1,2-ditetradecanoyl-sn-glycero-3-phosphate, EC 2.3.1.51
   Tetradecanoyl-CoA + 1-tetradecanoyl-sn-glycero-3-phosphate -> CoA + 1,2-ditetradecanoyl-sn-glycero-3-phosphate  (cytop)

109. Tetradecanoyl-CoA + 1-(9Z-hexadecenoyl)-sn-glycero-3-phosphate => CoA + 1-(9Z-hexadecenoyl)-2-tetradecanoyl-sn-glycero-3-phosphate, EC 2.3.1.51
   Tetradecanoyl-CoA + 1-(9Z-hexadecenoyl)-sn-glycero-3-phosphate -> 1-(9Z-hexadecenoyl)-2-tetradecanoyl-sn-glycero-3-phosphate + CoA  (cytop)

110. H2O + 1-(9Z-hexadecenoyl)-2-tetradecanoyl-sn-glycero-3-phosphate => Orthophosphate + 1-(9Z-hexadecenoyl)-2-tetradecanoyl-sn-glycerol, EC 3.1.3.4
   1-(9Z-hexadecenoyl)-2-tetradecanoyl-sn-glycero-3-phosphate + H2O -> 1-(9Z-hexadecenoyl)-2-tetradecanoyl-sn-glycerol + Orthophosphate  (cytop)

111. Tetradecanoyl-CoA + 2-hexadecanoyl-sn-glycerol => CoA + 1-tetradecanoyl-2-hexadecanoyl-sn-glycerol, EC 2.3.1.22
   2-hexadecanoyl-sn-glycerol + Tetradecanoyl-CoA -> CoA + 1-tetradecanoyl-2-hexadecanoyl-sn-glycerol  (cytop)

112. 1-Palmitoylglycerol 3-phosphate + Tetradecanoyl-[acp] => Acyl-carrier protein + 1-hexadecanoyl-2-tetradecanoyl-sn-glycero-3-phosphate, EC 2.3.1.51
   1-hexadecanoyl-sn-glycerol-3-phosphate + Tetradecanoyl-[acp] -> Acyl-carrier protein + 1-hexadecanoyl-2-tetradecanoyl-sn-glycero-3-phosphate  (cytop)

113. 1-octadecanoyl-2-(9Z,12Z-octadecadienoyl)-sn-glycero-3-phosphate + H2O => Orthophosphate + 1-octadecanoyl-2-(9Z,12Z-octadecadienoyl)-sn-glycerol, EC 3.1.3.4
   1-octadecanoyl-2-(9Z,12Z-octadecadienoyl)-sn-glycero-3-phosphate + H2O -> Orthophosphate + 1-octadecanoyl-2-(9Z,12Z-octadecadienoyl)-sn-glycerol  (cytop)

114. 1,2-Diacyl-sn-glycerol + ATP => H+ + Phosphatidate + ADP, EC 2.7.1.107
   1-octadecanoyl-2-(9Z,12Z-octadecadienoyl)-sn-glycerol + ATP -> ADP + 1-octadecanoyl-2-(9Z,12Z-octadecadienoyl)-sn-glycero-3-phosphate + H+  (cytop)

115. 1,2-Diacyl-sn-glycerol + CDP-ethanolamine => Phosphatidylethanolamine + CMP + H+, EC 2.7.8.1
   CDP-ethanolamine + 1-octadecanoyl-2-(9Z,12Z-octadecadienoyl)-sn-glycerol -> 1-octadecanoyl-2-(9Z,12Z-octadecadienoyl)-sn-glycero-3-phosphoethanolamine + CMP + H+  (cytop)

116. Oxygen + 2 H+ + 2 Ferrocytochrome b5 + 1-octadecanoyl-2-(9Z,12Z-octadecadienoyl)-sn-glycero-3-phosphoethanolamine => 2 H2O + 2 Ferricytochrome b5 + 1-octadecanoyl-2-(9Z,12Z,15Z-octadecatrienoyl)-sn-glycero-3-phosphoethanolamine, EC 1.14.19.36
   1-octadecanoyl-2-(9Z,12Z-octadecadienoyl)-sn-glycero-3-phosphoethanolamine + Oxygen + 2 H+ + 2 Ferrocytochrome b5 -> 2 H2O + 2 Ferricytochrome b5 + 1-octadecanoyl-2-(9Z,12Z,15Z-octadecatrienoyl)-sn-glycero-3-phosphoethanolamine  (cytop)

117. CoA + 1,2-di-(9Z-octadecenoyl)-sn-glycero-3-phosphoethanolamine => Oleoyl-CoA + 1-(oleoyl)-sn-glycero-3-phosphoethanolamine, EC 2.3.1.23
   1,2-di-(9Z-octadecenoyl)-sn-glycero-3-phosphoethanolamine + CoA <-> 1-(oleoyl)-sn-glycero-3-phosphoethanolamine + Oleoyl-CoA  (cytop)

118. Oleoyl-CoA + 1-(9Z,12Z,15Z-octadecatrienoyl)-sn-glycero-3-phosphate => CoA + 1-(9Z,12Z,15Z-octadecatrienoyl)-2-(9Z-octadecenoyl)-sn-glycero-3-phosphate, EC 2.3.1.51
   1-(9Z,12Z,15Z-octadecatrienoyl)-sn-glycero-3-phosphate + Oleoyl-CoA -> 1-(9Z,12Z,15Z-octadecatrienoyl)-2-(9Z-octadecenoyl)-sn-glycero-3-phosphate + CoA  (cytop)

119. (9Z)-octadecenoyl-CoA + 1-tetradecanoyl-sn-glycerol => CoA + 1-tetradecanoyl-2-(9Z-octadecenoyl)-sn-glycerol, EC 2.3.1.22
   1-tetradecanoyl-sn-glycerol + Oleoyl-CoA -> 1-tetradecanoyl-2-(9Z-octadecenoyl)-sn-glycerol + CoA  (cytop)

120. Oleoyl-CoA + 2-octadecanoyl-sn-glycerol => CoA + 1-octadecanoyl-2-(9Z-octadecenoyl)-sn-glycerol, EC 2.3.1.22
   Oleoyl-CoA + 2-octadecanoyl-sn-glycerol -> CoA + 1-octadecanoyl-2-(9Z-octadecenoyl)-sn-glycerol  (cytop)

121. 1,2-Diacyl-sn-glycerol + ATP => H+ + Phosphatidate + ADP, EC 2.7.1.107
   1-octadecanoyl-2-(9Z-octadecenoyl)-sn-glycerol + ATP -> 1-octadecanoyl-2-(9Z-octadecenoyl)-sn-glycero-3-phosphate + ADP + H+  (cytop)

122. H2O + Phosphatidate => Orthophosphate + 1,2-Diacyl-sn-glycerol, EC 3.1.3.4
   H2O + 1-octadecanoyl-2-(9Z-octadecenoyl)-sn-glycero-3-phosphate -> Orthophosphate + 1-octadecanoyl-2-(9Z-octadecenoyl)-sn-glycerol  (cytop)

123. 1,2-Diacyl-sn-glycerol + CDP-ethanolamine => Phosphatidylethanolamine + CMP + H+, EC 2.7.8.1
   CDP-ethanolamine + 1-octadecanoyl-2-(9Z-octadecenoyl)-sn-glycerol -> 1-octadecanoyl-2-(9Z-octadecenoyl)-sn-glycero-3-phosphoethanolamine + CMP + H+  (cytop)

124. Oleoyl-CoA + 2-tetradecanoyl-sn-glycerol => CoA + 1-tetradecanoyl-2-(9Z-octadecenoyl)-sn-glycerol, EC 2.3.1.22
   2-tetradecanoyl-sn-glycerol + Oleoyl-CoA -> CoA + 1-tetradecanoyl-2-(9Z-octadecenoyl)-sn-glycerol  (cytop)

125. (9Z)-octadecenoyl-CoA + 1-hexadecanoyl-sn-glycerol => CoA + 1-hexadecanoyl-2-(9Z-octadecenoyl)-sn-glycerol, EC 2.3.1.22
   1-hexadecanoyl-sn-glycerol + Oleoyl-CoA -> CoA + 1-hexadecanoyl-2-(9Z-octadecenoyl)-sn-glycerol  (cytop)

126. Oleoyl-CoA + 1-(9Z-octadecenoyl)-sn-glycero-3-phosphate  => CoA + 1,2-di-(9Z-octadecenoyl)-sn-glycero-3-phosphate, EC 2.3.1.51
   1-(9Z-octadecenoyl)-sn-glycero-3-phosphate + Oleoyl-CoA -> 1,2-di-(9Z-octadecenoyl)-sn-glycero-3-phosphate + CoA  (cytop)

127. 1,2-di-(9Z-octadecenoyl)-sn-glycero-3-phosphate + H2O => Orthophosphate + 1,2-di-(9Z-octadecenoyl)-sn-glycerol, EC 3.1.3.4
   1,2-di-(9Z-octadecenoyl)-sn-glycero-3-phosphate + H2O -> 1,2-di-(9Z-octadecenoyl)-sn-glycerol + Orthophosphate  (cytop)

128. 1,2-Diacyl-sn-glycerol + CDP-ethanolamine => Phosphatidylethanolamine + CMP + H+, EC 2.7.8.1
   CDP-ethanolamine + 1,2-di-(9Z-octadecenoyl)-sn-glycerol -> 1,2-di-(9Z-octadecenoyl)-sn-glycero-3-phosphoethanolamine + CMP + H+  (cytop)

129. Oxygen + 2 H+ + 2 Ferrocytochrome b5 + 1,2-di-(9Z-octadecenoyl)-sn-glycero-3-phosphoethanolamine => 2 H2O + 2 Ferricytochrome b5 + 1-(9Z-octadecenoyl)-2-(9Z,12Z-octadecadienoyl)-sn-glycero-3-phosphoethanolamine, EC 1.14.19.22
   1,2-di-(9Z-octadecenoyl)-sn-glycero-3-phosphoethanolamine + Oxygen + 2 H+ + 2 Ferrocytochrome b5 -> 1-(9Z-octadecenoyl)-2-(9Z,12Z-octadecadienoyl)-sn-glycero-3-phosphoethanolamine + 2 H2O + 2 Ferricytochrome b5  (cytop)

130. Oxygen + 2 H+ + 2 Ferrocytochrome b5 + 1-(9Z-octadecenoyl)-2-(9Z,12Z-octadecadienoyl)-sn-glycero-3-phosphoethanolamine => 2 H2O + 1-(9Z-octadecenoyl)-2-(6Z,9Z,12Z-octadecatrienoyl)-sn-glycero-3-phosphoethanolamine + 2 Ferricytochrome b5, EC 1.14.19.47
   Oxygen + 2 H+ + 1-(9Z-octadecenoyl)-2-(9Z,12Z-octadecadienoyl)-sn-glycero-3-phosphoethanolamine + 2 Ferrocytochrome b5 -> 1-(9Z-octadecenoyl)-2-(6Z,9Z,12Z-octadecatrienoyl)-sn-glycero-3-phosphoethanolamine + 2 H2O + 2 Ferricytochrome b5  (cytop)

131. Oxygen + 2 H+ + 2 Ferrocytochrome b5 + 1-(9Z-octadecenoyl)-2-(9Z,12Z-octadecadienoyl)-sn-glycero-3-phosphoethanolamine => 2 H2O + 2 Ferricytochrome b5 + 1-(9Z-octadecenoyl)-2-(9Z,12Z,15Z-octadecatrienoyl)-sn-glycero-3-phosphoethanolamine, EC 1.14.19.36
   Oxygen + 2 H+ + 1-(9Z-octadecenoyl)-2-(9Z,12Z-octadecadienoyl)-sn-glycero-3-phosphoethanolamine + 2 Ferrocytochrome b5 -> 2 H2O + 1-(9Z-octadecenoyl)-2-(9Z,12Z,15Z-octadecatrienoyl)-sn-glycero-3-phosphoethanolamine + 2 Ferricytochrome b5  (cytop)

132. Oxygen + 2 H+ + 2 Ferrocytochrome b5 + 1,2-di-(9Z-octadecenoyl)-sn-glycero-3-phosphoethanolamine => 2 H2O + 2 Ferricytochrome b5 + 1-(9Z,12Z-octadecadienoyl)-2-(9Z-octadecenoyl)-sn-glycero-3-phosphoethanolamine, EC 1.14.19.22
   1,2-di-(9Z-octadecenoyl)-sn-glycero-3-phosphoethanolamine + Oxygen + 2 H+ + 2 Ferrocytochrome b5 -> 1-(9Z,12Z-octadecadienoyl)-2-(9Z-octadecenoyl)-sn-glycero-3-phosphoethanolamine + 2 H2O + 2 Ferricytochrome b5  (cytop)

133. Oxygen + 2 H+ + 2 Ferrocytochrome b5 + 1-(9Z,12Z-octadecadienoyl)-2-(9Z-octadecenoyl)-sn-glycero-3-phosphoethanolamine => 2 H2O + 1-(6Z,9Z,12Z-octadecatrienoyl)-2-(9Z-octadecenoyl)-sn-glycero-3-phosphoethanolamine + 2 Ferricytochrome b5, EC 1.14.19.47
   1-(9Z,12Z-octadecadienoyl)-2-(9Z-octadecenoyl)-sn-glycero-3-phosphoethanolamine + Oxygen + 2 H+ + 2 Ferrocytochrome b5 -> 1-(6Z,9Z,12Z-octadecatrienoyl)-2-(9Z-octadecenoyl)-sn-glycero-3-phosphoethanolamine + 2 H2O + 2 Ferricytochrome b5  (cytop)

Subsystem: BOIMMG (PE)